One subsystem of AGORA 1.03 Bacteroides clarus YIT 12056, a genome-scale metabolic model of Bacteroides clarus YIT 12056: 16 reactions and 9 genes.

- L-alanine + H+ + Pimeloyl-CoA <=> 8-Amino-7-oxononanoate + CO2 + CoA in the cytosol. 8-amino-7-oxononanoate synthase (EC 2.3.1.47), encoded by g.3280.peg.264.
- 8-Amino-7-oxononanoate + S-Adenosyl-L-methionine <=> S-Adenosyl-4-methylthio-2-oxobutanoate + 7,8-Diaminononanoate in the cytosol. adenosylmethionine-8-amino-7-oxononanoate transaminase (EC 2.6.1.62), encoded by 762984.3.peg.1506.
- ATP + CO2 + 7,8-Diaminononanoate => ADP + Dethiobiotin + 3 H+ + phosphate in the cytosol. dethiobiotin synthase (EC 6.3.3.3), encoded by 762984.3.peg.1502.
- S-Adenosyl-L-methionine + Dethiobiotin + Sulfur => Biotin + 5-Deoxyadenosine + H+ + L-methionine in the cytosol. Biotin synthase (EC 2.8.1.6), encoded by 762984.3.peg.1506.
- L-alanine + H+ + Pimeloyl-ACP <=> 8-Amino-7-oxononanoate + acyl carrier protein + CO2 in the cytosol. 8-amino-7-oxononanoate synthase (pimeloyl-ACP) (EC 2.3.1.47), encoded by 762984.3.peg.1505.
- Holocarboxylase (biotin covalent bound to Lys residue of apoC) + ATP + Bicarbonate => ADP + Carboxybiotin-carboxyl-carrier protein + H+ + phosphate in the cytosol. biotin-carboxyl-carrier-protein:carbon-dioxide ligase (ADP-forming), encoded by unknown gene and g.3280.peg.2771 and unknown gene and g.3280.peg.2447.
- Biocytin + H2O => Biotin + L-lysinium(1+) in the cytosol. Biotinidase (Biotin) (EC 3.5.1.12), encoded by g.3280.peg.172.
- H+ + Malonyl-[acyl-carrier protein] + Malonyl-CoA methyl ester => 3-ketoglutaryl-ACP methyl ester + CO2 + CoA in the cytosol. Malonyl-CoA condensation catalyzed by FabH, encoded by 762984.3.peg.1503.
- 3-ketoglutaryl-ACP methyl ester + H+ + NADPH => 3-hydroxyglutaryl-ACP methyl ester + NADP+ in the cytosol. 3-ketoacyl-ACP-reductase (FabG), encoded by 762984.3.peg.1503.
- 3-hydroxyglutaryl-ACP methyl ester => Enoylglutaryl-ACP methyl ester + H2O in the cytosol. 3-hydroxyacyl-ACP-dehydratase (FabZ), encoded by 762984.3.peg.1503.
- Enoylglutaryl-ACP methyl ester + H+ + NADPH => Glutaryl-ACP methyl ester + NADP+ in the cytosol. Enoyl-ACP-reductase (FabI), encoded by 762984.3.peg.1503.
- Glutaryl-ACP methyl ester + H+ + Malonyl-[acyl-carrier protein] => 3-ketopimeloyl-ACP methyl ester + acyl carrier protein + CO2 in the cytosol. Glutaryl-ACP condensation catalyzed by FabB or FabF, encoded by 762984.3.peg.1503.
- 3-ketopimeloyl-ACP methyl ester + H+ + NADPH => 3-hydroxypimeloyl-ACP methyl ester + NADP+ in the cytosol. 3-ketoacyl-ACP-reductase (FabG), encoded by 762984.3.peg.1503.
- 3-hydroxypimeloyl-ACP methyl ester => Enoylpimeloyl-ACP methyl ester + H2O in the cytosol. 3-hydroxyacyl-ACP-dehydratase (FabZ), encoded by 762984.3.peg.1503.
- Enoylpimeloyl-ACP methyl ester + H+ + NADPH => NADP+ + Pimeloyl-ACP methyl ester in the cytosol. Enoyl-ACP-reductase (FabI), encoded by 762984.3.peg.1503.
- H2O + Pimeloyl-ACP methyl ester => H+ + methanol + Pimeloyl-ACP in the cytosol. Cleavage of ester from pimeloyl-ACP methyl ester (BioH), encoded by 762984.3.peg.1504.

Genes: 762984.3.peg.1503, 762984.3.peg.1506, g.3280.peg.264, 762984.3.peg.1505, g.3280.peg.2771, g.3280.peg.2447, g.3280.peg.172, 762984.3.peg.1502, 762984.3.peg.1504

Subsystem: Biotin metabolism